Pantothenate and CoA biosynthesis in Bacillus cereus (strain AH187)
Subsystem of Path2Models BMID000000141172, a genome-scale metabolic model of Bacillus cereus (strain AH187). It holds 20 reactions and 49 genes.
The model assigns no subsystems; reactions are grouped by the KEGG pathway of their KEGG reaction, so a group may be only a fragment of its pathway. Arrows are two-way because the pipeline did not curate directions.

1. pyruvate:pyruvate acetaldehydetransferase (decarboxylating) (MNXR392_i), EC 2.2.1.6, 4.1.3.18
   H(+) + 2 pyruvate <=> CO(2) + 2-acetyllactate  (intracellular)
   Genes: BCAH187_A0410 or BCAH187_A1046 or BCAH187_A1556 or BCAH187_A1557 or BCAH187_A1966 or BCAH187_A1967 or MetaCyc_GHXM_388_MONOMER or MetaCyc_GHXM_1921_MONOMER or MetaCyc_GHXM_1010_MONOMER or MetaCyc_GHXM_1518_MONOMER or MetaCyc_GHXM_1519_MONOMER or MetaCyc_GHXM_1920_MONOMER
   KEGG R00006, R00226

2. 2,3-Dihydroxy-3-methylbutanoate:NADP+ oxidoreductase (isomerizing) (MNXR3145_i), EC 1.1.1.86
   H(+) + 2-acetyllactate + NADPH <=> NADP(+) + 2,3-dihydroxy-3-methylbutanoate  (intracellular)
   Genes: BCAH187_A1558 or BCAH187_A1968 or MetaCyc_GHXM_1520_MONOMER or MetaCyc_GHXM_1922_MONOMER
   KEGG R03051, R04439

3. 2,3-Dihydroxy-3-methylbutanoate hydro-lyase (MNXR1535_i), EC 4.2.1.9
   2,3-dihydroxy-3-methylbutanoate <=> H2O + 3-methyl-2-oxobutanoate  (intracellular)
   Genes: BCAH187_A1969 or MetaCyc_GHXM_1923_MONOMER
   KEGG R01209, R04441

4. L-Valine:2-oxoglutarate aminotransferase (MNXR32586_i), EC 2.6.1.42, 2.6.1.6
   3-methyl-2-oxobutanoate + L-glutamate <=> L-valine zwitterion + 2-oxoglutarate  (intracellular)
   Genes: BCAH187_A1555 or BCAH187_A1965 or BCAH187_A4295 or MetaCyc_GHXM_1517_MONOMER or MetaCyc_GHXM_1919_MONOMER
   KEGG R01214

5. 5,10-Methylenetetrahydrofolate:3-methyl-2-oxobutanoate hydroxymethyltransferase (MNXR3626_i), EC 2.1.2.11
   (6R)-5,10-methylenetetrahydrofolate + H2O + 3-methyl-2-oxobutanoate <=> (6S)-5,6,7,8-tetrahydrofolate + 2-dehydropantoate  (intracellular)
   Genes: BCAH187_A1706 or MetaCyc_GHXM_1664_MONOMER
   KEGG R01226

6. (R)-Pantoate:NADP+ 2-oxidoreductase (MNXR1788_i), EC 1.1.1.169
   H(+) + NADPH + 2-dehydropantoate <=> NADP(+) + (R)-pantoate  (intracellular)
   Genes: BCAH187_A1991 or BCAH187_A3973 or MetaCyc_GHXM_1945_MONOMER or MetaCyc_GHXM_3913_MONOMER
   KEGG R02472

7. (R)-Pantoate:beta-alanine ligase (AMP-forming) (MNXR4088_i), EC 6.3.2.1
   H(+) + diphosphate(3-) + AMP + (R)-pantothenate <=> beta-alanine zwitterion + ATP + (R)-pantoate  (intracellular)
   Genes: BCAH187_A1707 or MetaCyc_GHXM_1665_MONOMER
   KEGG R02473

8. L-aspartate 1-carboxy-lyase (beta-alanine-forming) (MNXR855_i), EC 4.1.1.11, 4.1.1.15
   H(+) + L-aspartate(1-) <=> CO(2) + beta-alanine zwitterion  (intracellular)
   Genes: BCAH187_A1708 or MetaCyc_GHXM_1666_MONOMER
   KEGG R00489

9. Pantothenate amidohydrolase (MNXR6078_i), EC 3.5.1.22
   H2O + (R)-pantothenate <=> beta-alanine zwitterion + (R)-pantoate  (intracellular)
   Genes: BCAH187_A1707
   KEGG R02474

10. N-[(R)-4'-Phosphopantothenoyl]-L-cysteine carboxy-lyase (MNXR4382_i), EC 4.1.1.36
   H(+) + N-[(R)-4-phosphonatopantothenoyl]-L-cysteinate <=> CO(2) + D-pantetheine 4'-phosphate  (intracellular)
   Genes: BCAH187_A3917 or MetaCyc_GHXM_3860_MONOMER
   KEGG R03269

11. ATP:pantothenate 4'-phosphotransferase (MNXR5843_i), EC 2.7.1.33, 2.7.1.34
   H(+) + D-pantetheine 4'-phosphate + ADP <=> pantetheine + ATP  (intracellular)
   Genes: BCAH187_A0077 or BCAH187_A2950
   KEGG R02971

12. ATP:pantetheine-4'-phosphate adenylyltransferase (MNXR4514_i), EC 2.7.7.3
   H(+) + ATP + D-pantetheine 4'-phosphate <=> diphosphate(3-) + 3'-dephospho-CoA(2-)  (intracellular)
   Genes: BCAH187_A4041 or MetaCyc_GHXM_3981_MONOMER
   KEGG R03035

13. ATP:dephospho-CoA 3'-phosphotransferase (MNXR1772_i), EC 2.7.1.24
   H(+) + CoA + ADP <=> ATP + 3'-dephospho-CoA(2-)  (intracellular)
   Genes: BCAH187_A4709 or MetaCyc_GHXM_4640_MONOMER
   KEGG R00130

14. Dephospho-CoA nucleotidohydrolase (MNXR1773_i), EC 3.6.1.9
   H2O + 3'-dephospho-CoA(2-) <=> 2 H(+) + AMP + D-pantetheine 4'-phosphate  (intracellular)
   Genes: BCAH187_A4041
   KEGG R03036

15. [Acyl-carrier-protein] 4'-pantetheine-phosphohydrolase (MNXR35616_i), EC 3.1.4.14
   H2O + holo-[acyl-carrier protein] <=> apo-[acyl-carrier protein] + D-pantetheine 4'-phosphate  (intracellular)
   KEGG R01623

16. CoA:apo-[acyl-carrier-protein] pantetheinephosphotransferase (MNXR35618_i), EC 2.7.8.-, 2.7.8.7
   CoA + apo-[acyl-carrier protein] <=> adenosine 3',5'-bisphosphate + holo-[acyl-carrier protein]  (intracellular)
   Genes: BCAH187_A0284 or BCAH187_A2475 or BCAH187_C0026 or MetaCyc_GHXM_5853_MONOMER or MetaCyc_GHXM_2428_MONOMER or MetaCyc_GHXM_273_MONOMER
   KEGG R01625

17. (R)-4'-Phosphopantothenate:L-cysteine ligase (MNXR4401_i), EC 6.3.2.5
   H(+) + diphosphate(3-) + AMP + N-[(R)-4-phosphonatopantothenoyl]-L-cysteinate <=> ATP + (R)-4'-phosphopantothenate + L-cysteine zwitterion  (intracellular)
   Genes: BCAH187_A3917
   KEGG R04230

18. (R)-4'-Phosphopantothenate:L-cysteine ligase (MNXR4400_i), EC 6.3.2.5
   (R)-4'-phosphopantothenate + L-cysteine zwitterion + CTP(3-) <=> H(+) + diphosphate(3-) + CMP + N-[(R)-4-phosphonatopantothenoyl]-L-cysteinate  (intracellular)
   Genes: BCAH187_A3917 or MetaCyc_GHXM_3860_MONOMER
   KEGG R04231

19. ATP:pantothenate 4'-phosphotransferase (MNXR15661_i), EC 2.7.1.33
   H(+) + N-[(R)-4-phosphonatopantothenoyl]-L-cysteinate + ADP <=> ATP + N-[(R)-pantothenoyl]-L-cysteinate  (intracellular)
   Genes: BCAH187_A0077 or BCAH187_A2950
   KEGG R04391

20. ATP:pantothenate 4'-phosphotransferase (MNXR4362_i), EC 2.7.1.33
   H(+) + (R)-4'-phosphopantothenate + ADP <=> ATP + (R)-pantothenate  (intracellular)
   Genes: BCAH187_A0077 or BCAH187_A2950 or MetaCyc_GHXM_75_MONOMER or MetaCyc_GHXM_2900_MONOMER
   KEGG R03018